1496.17442.PATRIC.KEGGprot.bhi (csbl/cdifficile_diet_interactions): Chlorocyclohexane and chlorobenzene degradation
Organism: an organism or community that the file does not name
7 reactions and 4 genes.
The model file names no subsystems; reactions are grouped by the subsystem or pathway that their identifiers have in BiGG, VMH, KEGG or MetaCyc, so a group may be only a fragment of its pathway.
Gene identifiers with a prefix, such as lgl:AO203_08880, appear to be sequence matches in KEGG and can belong to other species.

1. 4-carboxymethylenebut-2-en-4-olide lactonohydrolase, EC 3.1.1.45
   trans-4-Carboxymethylenebut-2-en-4-olide + H2O <-> Maleylacetate + H+  (cytosol)
   Genes: lgl:AO203_08880 or pla:Plav_2252

2. 4-Carboxymethylenebut-2-en-4-olide lactonohydrolase, EC 3.1.1.45
   4-Carboxymethylenebut-2-en-4-olide + H2O <-> H+ + Maleylacetate  (cytosol)
   Genes: lgl:AO203_08880 or pla:Plav_2252

3. 4-carboxymethylenebut-2-en-4-olide lactonohydrolase, EC 3.1.1.45
   2,5-Dichloro-carboxymethylenebut-2-en-4-olide + H2O -> 2,5-Dichloro-4-oxohex-2-enedioate + H+  (cytosol)
   Genes: lgl:AO203_08880 or pla:Plav_2252

4. 2,3,5-trichlorodienelactone lactonohydrolase, EC 3.1.1.45
   2,3,5-Trichlorodienelactone + H2O -> 2,3,5-Trichloromaleylacetate + H+  (cytosol)
   Genes: lgl:AO203_08880 or pla:Plav_2252

5. Chloroacetic acid halidohydrolase, EC 3.8.1.2, 3.8.1.3
   Chloroacetic acid + H2O <-> Cl- + H+ + Glycolate  (cytosol)
   Genes: cdf:CD630_17350

6. rxn03691, EC 5.5.1.1
   3-Chloro-cis,cis-muconate + H+ <-> Protoanemonin + CO2 + Cl-  (cytosol)
   Genes: far:ABE41_002780

7. Protoanemonin lactonohydrolase, EC 3.1.1.45
   Protoanemonin + H2O <-> cis-Acetylacrylate + H+  (cytosol)
   Genes: lgl:AO203_08880 or pla:Plav_2252

Genes: lgl:AO203_08880, pla:Plav_2252, cdf:CD630_17350, far:ABE41_002780